TRANSPORT, MITOCHONDRIAL in an organism or community that the file does not name (part 2 of 2)
Subsystem of reduced_model_S22 (LewisLabUCSD/iCHO3K), a genome-scale metabolic model of an organism or community that the file does not name. It holds 325 reactions and 77 genes.

162. Malate:thiosulfate antiport, mitochondrial
   thiosulfate [mitochondrion] + (s)-malate(2-) [cytosol] ⇌ (s)-malate(2-) [mitochondrion] + thiosulfate [cytosol]
   Genes: Slc25a10

163. Isocitrate/malate carrier, mitochondrial
   isocitrate [mitochondrion] + (s)-malate(2-) [cytosol] ⇌ isocitrate [cytosol] + (s)-malate(2-) [mitochondrion]
   Genes: Slc25a1

164. Mitochondrial Carrier (MC) TCDB:2.A.29.7.2
   succinate [cytosol] + isocitrate [mitochondrion] ⇌ succinate [mitochondrion] + isocitrate [cytosol]
   Genes: Slc25a1

165. Mitochondrial Carrier (MC) TCDB:2.A.29.7.2
   isocitrate [mitochondrion] + oxalate [cytosol] ⇌ isocitrate [cytosol] + oxalate [mitochondrion]
   Genes: Slc25a1

166. Mitochondrial Carrier (MC) TCDB:2.A.29.7.2
   H+ [cytosol] + 2-oxoglutarate [mitochondrion] + isocitrate [cytosol] → H+ [mitochondrion] + 2-oxoglutarate [cytosol] + isocitrate [mitochondrion]
   Genes: Slc25a1

167. Mitochondrial Carrier (MC) TCDB:2.A.29.2.7
   2-oxoglutarate [cytosol] + phosphate [mitochondrion] ⇌ 2-oxoglutarate [mitochondrion] + phosphate [cytosol]
   Genes: Slc25a10

168. Mitochondrial Carrier (MC) TCDB:2.A.29.7.2
   H+ [cytosol] + 2-oxoglutarate [mitochondrion] + citrate [cytosol] → H+ [mitochondrion] + 2-oxoglutarate [cytosol] + citrate [mitochondrion]
   Genes: Slc25a1

169. Mitochondrial Carrier (MC) TCDB:2.A.29.2.1
   2-oxoglutarate [mitochondrion] + reduced glutathione [cytosol] ⇌ 2-oxoglutarate [cytosol] + reduced glutathione [mitochondrion]
   Genes: Slc25a11

170. Mitochondrial Carrier (MC) TCDB:2.A.29.2.7
   reduced glutathione [cytosol] + phosphate [mitochondrion] ⇌ phosphate [cytosol] + reduced glutathione [mitochondrion]
   Genes: Slc25a10

171. Mitochondrial Carrier (MC) TCDB:2.A.29.7.2
   isocitrate [mitochondrion] + phosphoenolpyruvate [cytosol] ⇌ isocitrate [cytosol] + phosphoenolpyruvate [mitochondrion]
   Genes: Slc25a1

172. Mitochondrial Carrier (MC) TCDB:2.A.29.7.2
   H+ [cytosol] + succinate [mitochondrion] + isocitrate [cytosol] → H+ [mitochondrion] + succinate [cytosol] + isocitrate [mitochondrion]
   Genes: Slc25a1

173. Mitochondrial Carrier (MC) TCDB:2.A.29.2.2
   succinate [cytosol] + sulfite [mitochondrion] ⇌ succinate [mitochondrion] + sulfite [cytosol]
   Genes: Slc25a10

174. Sulfite/malonoate carrier, mitochondrial
   sulfite [mitochondrion] + malonate; propanedioate [cytosol] ⇌ sulfite [cytosol] + malonate; propanedioate [mitochondrion]
   Genes: Slc25a10

175. Pi/malonoate carrier, mitochondrial
   phosphate [mitochondrion] + malonate; propanedioate [cytosol] ⇌ phosphate [cytosol] + malonate; propanedioate [mitochondrion]
   Genes: Slc25a10

176. Sulfate/malonoate carrier, mitochondrial
   sulfate [mitochondrion] + malonate; propanedioate [cytosol] ⇌ sulfate [cytosol] + malonate; propanedioate [mitochondrion]
   Genes: Slc25a10

177. Mitochondrial Carrier (MC) TCDB:2.A.29.7.2
   H+ [cytosol] + succinate [mitochondrion] + citrate [cytosol] → H+ [mitochondrion] + succinate [cytosol] + citrate [mitochondrion]
   Genes: Slc25a1

178. Mitochondrial Carrier (MC) TCDB:2.A.29.7.2
   H+ [cytosol] + isocitrate [cytosol] + (s)-malate(2-) [mitochondrion] → H+ [mitochondrion] + isocitrate [mitochondrion] + (s)-malate(2-) [cytosol]
   Genes: Slc25a1

179. Mitochondrial Carrier (MC) TCDB:2.A.29.7.2
   H+ [cytosol] + isocitrate [cytosol] + oxalate [mitochondrion] → H+ [mitochondrion] + isocitrate [mitochondrion] + oxalate [cytosol]
   Genes: Slc25a1

180. Mitochondrial Carrier (MC) TCDB:2.A.29.2.7
   phosphate [mitochondrion] + oxalate [cytosol] ⇌ phosphate [cytosol] + oxalate [mitochondrion]
   Genes: Slc25a10

181. Mitochondrial Carrier (MC) TCDB:2.A.29.7.2
   H+ [cytosol] + citrate [cytosol] + oxalate [mitochondrion] → H+ [mitochondrion] + citrate [mitochondrion] + oxalate [cytosol]
   Genes: Slc25a1

182. Mitochondrial Carrier (MC) TCDB:2.A.29.7.2
   H+ [cytosol] + oxalate [mitochondrion] + cis-aconitate(3-); (1z)-prop-1-ene-1,2,3-tricarboxylat [cytosol] → H+ [mitochondrion] + oxalate [cytosol] + cis-aconitate(3-); (1z)-prop-1-ene-1,2,3-tricarboxylat [mitochondrion]
   Genes: Slc25a1

183. Mitochondrial Carrier (MC) TCDB:2.A.29.7.2
   H+ [cytosol] + (s)-malate(2-) [mitochondrion] + cis-aconitate(3-); (1z)-prop-1-ene-1,2,3-tricarboxylat [cytosol] → H+ [mitochondrion] + (s)-malate(2-) [cytosol] + cis-aconitate(3-); (1z)-prop-1-ene-1,2,3-tricarboxylat [mitochondrion]
   Genes: Slc25a1

184. L-glutamine transport via electroneutral transporter
   l-glutamine [cytosol] → l-glutamine [mitochondrion]

185. Glycine betaine transport via diffusion (mitochondria to cytosol)
   glycine betaine [mitochondrion] ⇌ glycine betaine [cytosol]

186. Transport of Glycolate, Mitochondrial
   glycolate c2h3o3 [mitochondrion] ⇌ glycolate c2h3o3 [cytosol]

187. glycerol transport
   glycerol [cytosol] ⇌ glycerol [mitochondrion]

188. guanosine facilated transport in mitochondria
   guanosine [cytosol] ⇌ guanosine [mitochondrion]
   Genes: LOC100754792

189. GTP diffusion in mitochondrion
   gtp c10h12n5o14p3 [cytosol] ⇌ gtp c10h12n5o14p3 [mitochondrion]
   Genes: Slc25a36

190. Hydrogen sulfide diffusion between the cytosol and mitochondria
   hydrosulfide [cytosol] → hydrosulfide [mitochondrion]

191. Transport of 7, 10, 13-Hexadecatrienoic Acid into Cytosol
   H+ [cytosol] + (z,z,z)-7,10,13-hexadecatrienoic acid [mitochondrion] → H+ [mitochondrion] + (z,z,z)-7,10,13-hexadecatrienoic acid [cytosol]
   Genes: Ucp1

192. 7Alpha-Hydroxycholest-4-En-3-One 12Alpha-Hydroxylase
   (25r)-3alpha,7alpha,12alpha-trihydroxy-5beta-cholestan-26-oyl coenzyme a [cytosol] ⇌ (25r)-3alpha,7alpha,12alpha-trihydroxy-5beta-cholestan-26-oyl coenzyme a [mitochondrion]
   Genes: LOC100770995

193. Cholate Coenzyme A Ligase
   cholate c [mitochondrion] → cholate c [cytosol]
   Genes: Slc27a5 or Slc27a2

194. Propanoyl Coenzyme A C-Acyltransferase
   3alpha,7alpha-dihydroxy-5beta-cholestanate [cytosol] ⇌ 3alpha,7alpha-dihydroxy-5beta-cholestanate [mitochondrion]
   Genes: LOC100754813 or Hadhb or Myo5b or Acaa2

195. HMR 4756
   protoporphyrin [cytosol] ⇌ protoporphyrin [mitochondrion]
   Genes: Abcb6

196. HMR_5420
   iron (fe2+) [cytosol] → iron (fe2+) [mitochondrion]
   Genes: Slc25a37 or Slc25a28

197. HMR 7757
   H+ [cytosol] + succinyl coenzyme a [cytosol] ⇌ H+ [mitochondrion] + succinyl-coa [mitochondrion]
   Genes: Dbi

198. HMR 7758
   H+ [cytosol] + choloyl-coa(4-) [cytosol] ⇌ H+ [mitochondrion] + choloyl-coa(4-) [mitochondrion]
   Genes: Dbi

199. Transport of Trans-Delta-2-Heptadecanoic Acid, Mitochondrial
   H+ [cytosol] + trans-delta-2-heptadecanoic acid [mitochondrion] → H+ [mitochondrion] + trans-delta-2-heptadecanoic acid [cytosol]
   Genes: Ucp1

200. Uncoupling protein
   H+ [mitochondrial intermembrane space] → H+ [mitochondrion]
   Genes: Slc25a14 or Ucp3 or Ucp3 or LOC100758980 or Slc25a14 or Ucp1 or Slc25a27

201. Indole 3 acetate mitochondrial transport via diffusion
   indole 3 acetate c10h8no2 [cytosol] ⇌ indole 3 acetate c10h8no2 [mitochondrion]

202. inosine facilated transport in mitochondria
   inosine [cytosol] ⇌ inosine [mitochondrion]
   Genes: LOC100754792

203. ITP diffusion in mitochondrion
   itp c10h11n4o14p3 [cytosol] ⇌ itp(3-) [mitochondrion]
   Genes: Slc25a36

204. L-lactate transport, mitochondrial
   H+ [cytosol] + (s)-lactate [cytosol] ⇌ H+ [mitochondrion] + (s)-lactate [mitochondrion]
   Genes: Slc16a1

205. Lysine mitochondrial transport via ornithine carrier
   H+ [mitochondrion] + l-lysinium(1+) [cytosol] ⇌ H+ [cytosol] + l-lysinium(1+) [mitochondrion]
   Genes: Slc25a15

206. sodium proton antiporter (H:NA is 1:1)
   H+ [mitochondrion] + sodium [cytosol] ⇌ H+ [cytosol] + sodium (1+) [mitochondrion]
   Genes: Slc9b2

207. calcium / sodium antiporter (1:3), mitochondrial
   3 sodium [cytosol] + calcium(2+) [mitochondrion] ⇌ calcium [cytosol] + 3 sodium (1+) [mitochondrion]
   Genes: Slc8a3 or Slc8a1 or Slc8a2

208. Calcium uptake, mitochondrial
   calcium [cytosol] → calcium(2+) [mitochondrion]
   Genes: (Vdac3 or Vdac1 or Vdac2) and Mcub and Mcu and Micu1 and Micu2

209. Transport of 2-hydroxyglutarate, Mitochondrial
   sodium [cytosol] + 2-hydroxyglutarate [cytosol] ⇌ sodium (1+) [mitochondrion] + 2-hydroxyglutarate [mitochondrion]

210. phosphatidylcholine flippase
   atp c10h12n5o13p3 [cytosol] + h2o [cytosol] + phosphatidylcholine [mitochondrion] → H+ [cytosol] + phosphate [cytosol] + adp c10h12n5o10p2 [cytosol] + phosphatidylcholine [cytosol]
   Genes: (Atp8a1 or Atp8a2 or Atp8b1 or Atp8b2 or Atp8b3 or Atp8b4 or Atp9b or Atp10a or Atp10b or Atp11a or Atp11b or Atp11c) and (Tmem30a or Tmem30b)

211. Heme transport to cytosol via ABC system
   atp c10h12n5o13p3 [cytosol] + h2o [cytosol] + protoheme c34h30fen4o4 [mitochondrion] → H+ [cytosol] + phosphate [cytosol] + adp c10h12n5o10p2 [cytosol] + protoheme c34h30fen4o4 [cytosol]
   Genes: Abcb7

212. Transport of Phenylpyruvate via Proton Symport, Mitochondrial
   H+ [mitochondrion] + phenylpyruvate [mitochondrion] ⇌ H+ [cytosol] + phenylpyruvate [cytosol]
   Genes: Mpc1 or Mpc2

213. phosphate transporter, mitochondrial
   H+ [cytosol] + phosphate [cytosol] ⇌ H+ [mitochondrion] + phosphate [mitochondrion]
   Genes: Slc25a3

214. Postulated transport reaction
   9-octadecenoyl-coa; cis-9-octadecenoyl-coa [cytosol] ⇌ 9-octadecenoyl-coa; cis-9-octadecenoyl-coa [mitochondrion]

215. pregnenolone intracellular transport
   pregnenolone [cytosol] ⇌ pregnenolone [mitochondrion]

216. phosphatidylserine flippase
   atp c10h12n5o13p3 [cytosol] + h2o [cytosol] + phosphatidylserine [cytosol] → H+ [cytosol] + phosphate [cytosol] + adp c10h12n5o10p2 [cytosol] + phosphatidylserine [mitochondrion]
   Genes: Atp8a2 or Atp10a or Atp8a1

217. pyruvate mitochondrial transport via proton symport
   H+ [cytosol] + pyruvate [cytosol] ⇌ pyruvate [mitochondrion] + H+ [mitochondrion]
   Genes: Slc16a1

218. pyruvate transport, mitochondrial
   pyruvate [cytosol] ⇌ pyruvate [mitochondrion]
   Genes: Mpc1 and Mpc2

219. Sarcosine transport (mitochondrial)
   sarcosine c3h7no2 [cytosol] ⇌ sarcosine c3h7no2 [mitochondrion]

220. SameRxns016
   octadecenoate (n-c18:1); cis-9-octadecenoate [mitochondrion] ⇌ octadecenoate (n-c18:1) [extracellular space]

221. SameRxns017
   behenate, docosanoate [mitochondrion] ⇌ behenate, docosanoate [extracellular space]

222. SameRxns023
   hexacosanoyl-coa (n-c26:0coa) [mitochondrion] ⇌ hexacosanoyl coa n c260coa c47h82n7o17p3s [cytosol]

223. SameRxns024
   lignocerate; tetracosanoic acid [mitochondrion] ⇌ lignoceric acid [cytosol]

224. SameRxns026
   nervonyl coa; (z)-tetracos-15-enoyl coa [mitochondrion] ⇌ nervonyl coenzyme a [cytosol]

225. SameRxns029
   tetracosapentaenoyl coenzyme a, n-3 [mitochondrion] ⇌ tetracosapentaenoyl coenzyme a, n-3 [cytosol]

226. SameRxns032
   octadecanoate (n-c18:0) [mitochondrion] ⇌ octadecanoate (n-c18:0) [extracellular space]

227. SameRxns033
   arachidate [mitochondrion] ⇌ arachidic acid [extracellular space]

228. SameRxns088
   nmn c11h14n2o8p [mitochondrion] ⇌ nmn c11h14n2o8p [cytosol]

229. SameRxns090
   nicotinate d-ribonucleotide [mitochondrion] ⇌ nicotinate d-ribonucleotide [cytosol]

230. SameRxns091
   deamino-nad+ [mitochondrion] ⇌ deamino-nad+ [cytosol]

231. SameRxns100
   didp; 2'-deoxyinosine-5'-diphosphate(3-) [mitochondrion] ⇌ didp; 2'-deoxyinosine-5'-diphosphate(3-) [cytosol]

232. SameRxns101
   ditp(4-) [mitochondrion] ⇌ ditp(4-) [cytosol]

233. SameRxns102
   idp(3-) [mitochondrion] ⇌ idp c10h11n4o11p2 [cytosol]

234. SameRxns105
   IMP [mitochondrion] ⇌ imp c10h11n4o8p [extracellular space]

235. Thiocyanate transport via diffusion (mitochondrial)
   thiocyanate [mitochondrion] → thiocyanate [cytosol]

236. Transport of 7Z, 10Z-Hexadecadienoic Acid into Cytosol
   H+ [cytosol] + 7z,10z-hexadecadienoic acid [mitochondrion] → H+ [mitochondrion] + 7z,10z-hexadecadienoic acid [cytosol]
   Genes: Ucp1

237. 5,6,7,8-Tetrahydrofolate transport, diffusion, mitochondrial
   5,6,7,8-tetrahydrofolate [cytosol] ⇌ 5,6,7,8-tetrahydrofolate [mitochondrion]

238. Thiamine monophosphate transport, mitochondrial
   h2o [mitochondrion] + thiamin monophosphate [cytosol] ⇌ h2o [cytosol] + thiamin monophosphate [mitochondrion]

239. Thiamine diphosphate transport in via anion antiport, mitochondria
   2 h2o [mitochondrion] + thiamine diphosphate [cytosol] → 2 h2o [cytosol] + thiamine diphosphate [mitochondrion]
   Genes: Slc25a19

240. thymd transport
   thymidine c10h14n2o5 [cytosol] ⇌ thymidine c10h14n2o5 [mitochondrion]
   Genes: LOC100754792

241. Uridine facilitated transport in mitochondria
   uridine [cytosol] ⇌ uridine [mitochondrion]
   Genes: LOC100754792

242. UTP diffusion in mitochondrion
   Uridine 5'-triphosphate [cytosol] ⇌ Uridine 5'-triphosphate [mitochondrion]
   Genes: Slc25a36

243. transport of ubiquinone into mitochondria
   ubiquinone-10 [cytosol] ⇌ ubiquinone-10 [mitochondrion]

244. Postulated transport reaction
   3-phospho-d-glycerate [mitochondrion] → 3-phospho-d-glycerate [cytosol]

245. Folate facilitated diffusion, mitochondrial
   folate [cytosol] → folate [mitochondrion]
   Genes: Slc25a32

246. Facilitated diffusion
   pantetheine [mitochondrion] ⇌ pantetheine [cytosol]

247. Tyrosine Vesicular transport
   l-tyrosine [cytosol] → l-tyrosine [mitochondrion]

248. Transport reaction
   l-cysteine [cytosol] → l-cysteine [mitochondrion]

249. Transport reaction
   H+ [cytosol] + l-phenylalanine [cytosol] → H+ [mitochondrion] + l-phenylalanine [mitochondrion]

250. Transport of trans-vaccenate, mitochondrial
   trans-vaccenate [peroxisome] ⇌ trans-vaccenate [mitochondrion]

251. Transport of cervonic acid, mitochondrial
   cervonic acid, c22:6 n-3 [peroxisome] ⇌ cervonic acid, c22:6 n-3 [mitochondrion]

252. Transport of c8:1fatty acyl-carnitine, mitochondrial
   c8:1fatty acyl-carnitine, derived from c18:4 [peroxisome] ⇌ c8:1fatty acyl-carnitine, derived from c18:4 [mitochondrion]

253. Transport of 5beta-cholestan-3alpha,7alpha,12alpha,24(s)-tetrol, mitochondrial
   5beta-cholestan-3alpha,7alpha,12alpha,24(s)-tetrol [cytosol] ⇌ 5beta-cholestan-3alpha,7alpha,12alpha,24(s)-tetrol [mitochondrion]

254. Transport of 5beta-cholestane-3alpha,7alpha,24-triol, mitochondrial
   5beta-cholestane-3alpha,7alpha,24-triol [cytosol] ⇌ 5beta-cholestane-3alpha,7alpha,24-triol [mitochondrion]

255. Transport of tetrahca, mitochondrial
   tetrahca [cytosol] ⇌ tetrahca [mitochondrion]

256. Transport of 3,7,24thca, mitochondrial
   3,7,24thca [cytosol] ⇌ 3,7,24thca [mitochondrion]

257. HMR 8505
   (s)-lactaldehyde [cytosol] ⇌ (s)-lactaldehyde [mitochondrion]

258. HMR 8510
   (r)-s-lactoylglutathionate(1-) [cytosol] ⇌ (r)-s-lactoylglutathionate(1-) [mitochondrion]

259. HMR_8562
   indole 3 acetaldehyde c10h9no [cytosol] ⇌ indole 3 acetaldehyde c10h9no [mitochondrion]

260. Transport of Phosphatidyl Glycerol Phosphate, Mitochondrial
   phosphatidyl glycerol phosphate [mitochondrion] ⇌ phosphatidyl glycerol phosphate [cytosol]

261. Transport of Phosphatidylglycerol, Endoplasmatic Reticulum
   phosphatidylglycerol(1-) [mitochondrion] ⇌ phosphatidylglycerol(1-) [cytosol]

262. HMR 0587
   cardiolipin [cytosol] ⇌ cardiolipin [mitochondrion]

263. cysteinesulfinate-aspartate mitochondrial shuttle
   l-aspartate(1-) [cytosol] + 3-sulfino-l-alanine [mitochondrion] ⇌ l-aspartate(1-) [mitochondrion] + 3-sulfino-l-alanine [cytosol]
   Genes: Slc25a13 or Slc25a12

264. aspartate-glutamate mitochondrial shuttle
   H+ [cytosol] + l-aspartate(1-) [mitochondrion] + l-glutamate(1-) [cytosol] ⇌ l-aspartate(1-) [cytosol] + H+ [mitochondrion] + l-glutamate(1-) [mitochondrion]
   Genes: Slc25a12 or Slc25a13

265. L-glutamate reversible transport via proton symport, mitochondrial
   H+ [cytosol] + l-glutamate(1-) [cytosol] ⇌ H+ [mitochondrion] + l-glutamate(1-) [mitochondrion]
   Genes: Slc25a18 or Slc25a22

266. Facilitated diffusion
   l-glutamate(1-) [mitochondrion] + l-proline [cytosol] ⇌ l-glutamate(1-) [cytosol] + l-proline [mitochondrion]

267. HMR 3864
   H+ [cytosol] + l-glutamate(1-) [cytosol] + 3-sulfino-l-alanine [mitochondrion] → H+ [mitochondrion] + l-glutamate(1-) [mitochondrion] + 3-sulfino-l-alanine [cytosol]
   Genes: Slc25a13 or Slc25a12

268. dADP transport via dCDP antiport
   dadp c10h12n5o9p2 [cytosol] + dcdp c9h12n3o10p2 [mitochondrion] ⇌ dadp c10h12n5o9p2 [mitochondrion] + dcdp c9h12n3o10p2 [cytosol]
   Genes: Slc25a19

269. dADP transport via dGDP antiport
   dadp c10h12n5o9p2 [cytosol] + dgdp c10h12n5o10p2 [mitochondrion] ⇌ dgdp c10h12n5o10p2 [cytosol] + dadp c10h12n5o9p2 [mitochondrion]
   Genes: Slc25a19

270. Transport of dUDP via dADP Antiport
   dadp c10h12n5o9p2 [mitochondrion] + dudp c9h11n2o11p2 [cytosol] → dadp c10h12n5o9p2 [cytosol] + dudp c9h11n2o11p2 [mitochondrion]
   Genes: Slc25a19

271. dADP transport via ADP antiport
   adp c10h12n5o10p2 [mitochondrion] + dadp c10h12n5o9p2 [cytosol] → adp c10h12n5o10p2 [cytosol] + dadp c10h12n5o9p2 [mitochondrion]
   Genes: Slc25a19

272. Transport of dTDP via dADP Antiport
   dadp c10h12n5o9p2 [mitochondrion] + dtdp c10h13n2o11p2 [cytosol] → dadp c10h12n5o9p2 [cytosol] + dtdp c10h13n2o11p2 [mitochondrion]
   Genes: Slc25a19

273. dADP transport via ATP antiport
   atp c10h12n5o13p3 [mitochondrion] + dadp c10h12n5o9p2 [cytosol] → atp c10h12n5o13p3 [cytosol] + dadp c10h12n5o9p2 [mitochondrion]
   Genes: Slc25a19

274. Transport of dCDP via dADP Antiport
   dadp c10h12n5o9p2 [mitochondrion] + dcdp c9h12n3o10p2 [cytosol] → dadp c10h12n5o9p2 [cytosol] + dcdp c9h12n3o10p2 [mitochondrion]
   Genes: Slc25a19

275. dADP transport via dUDP antiport
   dadp c10h12n5o9p2 [cytosol] + dudp c9h11n2o11p2 [mitochondrion] ⇌ dadp c10h12n5o9p2 [mitochondrion] + dudp c9h11n2o11p2 [cytosol]
   Genes: Slc25a19

276. Transport of dGDP via dADP Antiport
   dgdp c10h12n5o10p2 [cytosol] + dadp c10h12n5o9p2 [mitochondrion] → dadp c10h12n5o9p2 [cytosol] + dgdp c10h12n5o10p2 [mitochondrion]
   Genes: Slc25a19

277. dADP transport via dTDP antiport
   dadp c10h12n5o9p2 [cytosol] + dtdp c10h13n2o11p2 [mitochondrion] ⇌ dadp c10h12n5o9p2 [mitochondrion] + dtdp c10h13n2o11p2 [cytosol]
   Genes: Slc25a19

278. dUTP transport via dADP antiport
   dadp c10h12n5o9p2 [mitochondrion] + dutp c9h11n2o14p3 [cytosol] → dadp c10h12n5o9p2 [cytosol] + dutp c9h11n2o14p3 [mitochondrion]
   Genes: Slc25a19

279. dTTP transport via dADP antiport
   dadp c10h12n5o9p2 [mitochondrion] + dttp c10h13n2o14p3 [cytosol] → dadp c10h12n5o9p2 [cytosol] + dttp c10h13n2o14p3 [mitochondrion]
   Genes: Slc25a19

280. dCTP transport via dADP antiport
   dctp c9h12n3o13p3 [cytosol] + dadp c10h12n5o9p2 [mitochondrion] → dadp c10h12n5o9p2 [cytosol] + dctp c9h12n3o13p3 [mitochondrion]
   Genes: Slc25a19

281. dGTP transport via dADP antiport
   dgtp c10h12n5o13p3 [cytosol] + dadp c10h12n5o9p2 [mitochondrion] → dadp c10h12n5o9p2 [cytosol] + dgtp c10h12n5o13p3 [mitochondrion]
   Genes: Slc25a19

282. dATP transport via dADP antiport
   datp c10h12n5o12p3 [cytosol] + dadp c10h12n5o9p2 [mitochondrion] → dadp c10h12n5o9p2 [cytosol] + datp c10h12n5o12p3 [mitochondrion]
   Genes: Slc25a19

283. dUDP transport via dTDP antiport
   dtdp c10h13n2o11p2 [mitochondrion] + dudp c9h11n2o11p2 [cytosol] ⇌ dtdp c10h13n2o11p2 [cytosol] + dudp c9h11n2o11p2 [mitochondrion]
   Genes: Slc25a19

284. dTDP transport via ATP antiport
   atp c10h12n5o13p3 [mitochondrion] + dtdp c10h13n2o11p2 [cytosol] → atp c10h12n5o13p3 [cytosol] + dtdp c10h13n2o11p2 [mitochondrion]
   Genes: Slc25a19

285. dTDP transport via dGTP antiport
   dgdp c10h12n5o10p2 [mitochondrion] + dtdp c10h13n2o11p2 [cytosol] ⇌ dgdp c10h12n5o10p2 [cytosol] + dtdp c10h13n2o11p2 [mitochondrion]
   Genes: Slc25a19

286. dUDP transport via dGDP antiport
   dgdp c10h12n5o10p2 [mitochondrion] + dudp c9h11n2o11p2 [cytosol] ⇌ dgdp c10h12n5o10p2 [cytosol] + dudp c9h11n2o11p2 [mitochondrion]
   Genes: Slc25a19

287. dCDP transport via dGDP antiport
   dcdp c9h12n3o10p2 [cytosol] + dgdp c10h12n5o10p2 [mitochondrion] ⇌ dgdp c10h12n5o10p2 [cytosol] + dcdp c9h12n3o10p2 [mitochondrion]
   Genes: Slc25a19

288. dUDP transport via dCDP antiport
   dcdp c9h12n3o10p2 [mitochondrion] + dudp c9h11n2o11p2 [cytosol] ⇌ dcdp c9h12n3o10p2 [cytosol] + dudp c9h11n2o11p2 [mitochondrion]
   Genes: Slc25a19

289. dTDP transport via dCDP antiport
   dcdp c9h12n3o10p2 [mitochondrion] + dtdp c10h13n2o11p2 [cytosol] ⇌ dcdp c9h12n3o10p2 [cytosol] + dtdp c10h13n2o11p2 [mitochondrion]
   Genes: Slc25a19

290. Transport of dCDP via dUDP Antiport
   dcdp c9h12n3o10p2 [cytosol] + dudp c9h11n2o11p2 [mitochondrion] → dcdp c9h12n3o10p2 [mitochondrion] + dudp c9h11n2o11p2 [cytosol]
   Genes: Slc25a19

291. Transport of dGDP via dCDP Antiport
   dgdp c10h12n5o10p2 [cytosol] + dcdp c9h12n3o10p2 [mitochondrion] → dcdp c9h12n3o10p2 [cytosol] + dgdp c10h12n5o10p2 [mitochondrion]
   Genes: Slc25a19

292. Transport of dCDP via dTDP Antiport
   dcdp c9h12n3o10p2 [cytosol] + dtdp c10h13n2o11p2 [mitochondrion] → dcdp c9h12n3o10p2 [mitochondrion] + dtdp c10h13n2o11p2 [cytosol]
   Genes: Slc25a19

293. dATP transport via dCDP antiport
   datp c10h12n5o12p3 [cytosol] + dcdp c9h12n3o10p2 [mitochondrion] → datp c10h12n5o12p3 [mitochondrion] + dcdp c9h12n3o10p2 [cytosol]
   Genes: Slc25a19

294. dCDP transport via ADP antiport
   adp c10h12n5o10p2 [mitochondrion] + dcdp c9h12n3o10p2 [cytosol] → adp c10h12n5o10p2 [cytosol] + dcdp c9h12n3o10p2 [mitochondrion]
   Genes: Slc25a19

295. dUTP transport via dCDP antiport
   dcdp c9h12n3o10p2 [mitochondrion] + dutp c9h11n2o14p3 [cytosol] → dcdp c9h12n3o10p2 [cytosol] + dutp c9h11n2o14p3 [mitochondrion]
   Genes: Slc25a19

296. dCDP transport via ATP antiport
   atp c10h12n5o13p3 [mitochondrion] + dcdp c9h12n3o10p2 [cytosol] → atp c10h12n5o13p3 [cytosol] + dcdp c9h12n3o10p2 [mitochondrion]
   Genes: Slc25a19

297. dTTP transport via dCDP antiport
   dcdp c9h12n3o10p2 [mitochondrion] + dttp c10h13n2o14p3 [cytosol] → dcdp c9h12n3o10p2 [cytosol] + dttp c10h13n2o14p3 [mitochondrion]
   Genes: Slc25a19

298. dCTP transport via dCDP antiport
   dctp c9h12n3o13p3 [cytosol] + dcdp c9h12n3o10p2 [mitochondrion] → dctp c9h12n3o13p3 [mitochondrion] + dcdp c9h12n3o10p2 [cytosol]
   Genes: Slc25a19

299. dGTP transport via dCDP antiport
   dgtp c10h12n5o13p3 [cytosol] + dcdp c9h12n3o10p2 [mitochondrion] → dgtp c10h12n5o13p3 [mitochondrion] + dcdp c9h12n3o10p2 [cytosol]
   Genes: Slc25a19

300. dTDP transport via ADP antiport
   adp c10h12n5o10p2 [mitochondrion] + dtdp c10h13n2o11p2 [cytosol] → adp c10h12n5o10p2 [cytosol] + dtdp c10h13n2o11p2 [mitochondrion]
   Genes: Slc25a19

301. Transport of dGDP via dTDP Antiport
   dgdp c10h12n5o10p2 [cytosol] + dtdp c10h13n2o11p2 [mitochondrion] → dgdp c10h12n5o10p2 [mitochondrion] + dtdp c10h13n2o11p2 [cytosol]
   Genes: Slc25a19

302. dUTP transport via dGDP antiport
   dgdp c10h12n5o10p2 [mitochondrion] + dutp c9h11n2o14p3 [cytosol] → dgdp c10h12n5o10p2 [cytosol] + dutp c9h11n2o14p3 [mitochondrion]
   Genes: Slc25a19

303. dGDP transport via ATP antiport
   atp c10h12n5o13p3 [mitochondrion] + dgdp c10h12n5o10p2 [cytosol] → atp c10h12n5o13p3 [cytosol] + dgdp c10h12n5o10p2 [mitochondrion]
   Genes: Slc25a19

304. dTTP transport via dGDP antiport
   dgdp c10h12n5o10p2 [mitochondrion] + dttp c10h13n2o14p3 [cytosol] → dgdp c10h12n5o10p2 [cytosol] + dttp c10h13n2o14p3 [mitochondrion]
   Genes: Slc25a19

305. Transport of dGDP via dUDP Antiport
   dgdp c10h12n5o10p2 [cytosol] + dudp c9h11n2o11p2 [mitochondrion] → dgdp c10h12n5o10p2 [mitochondrion] + dudp c9h11n2o11p2 [cytosol]
   Genes: Slc25a19

306. dCTP transport via dGDP antiport
   dctp c9h12n3o13p3 [cytosol] + dgdp c10h12n5o10p2 [mitochondrion] → dgdp c10h12n5o10p2 [cytosol] + dctp c9h12n3o13p3 [mitochondrion]
   Genes: Slc25a19

307. Mitochondrial Carrier (MC) TCDB:2.A.29.16.1
   adp c10h12n5o10p2 [mitochondrion] + dgdp c10h12n5o10p2 [cytosol] → adp c10h12n5o10p2 [cytosol] + dgdp c10h12n5o10p2 [mitochondrion]
   Genes: Slc25a19

308. dGTP transport via dGDP antiport
   dgtp c10h12n5o13p3 [cytosol] + dgdp c10h12n5o10p2 [mitochondrion] → dgdp c10h12n5o10p2 [cytosol] + dgtp c10h12n5o13p3 [mitochondrion]
   Genes: Slc25a19

309. dATP transport via dGDP antiport
   datp c10h12n5o12p3 [cytosol] + dgdp c10h12n5o10p2 [mitochondrion] → dgdp c10h12n5o10p2 [cytosol] + datp c10h12n5o12p3 [mitochondrion]
   Genes: Slc25a19

310. dUDP transport via ADP antiport
   adp c10h12n5o10p2 [mitochondrion] + dudp c9h11n2o11p2 [cytosol] → adp c10h12n5o10p2 [cytosol] + dudp c9h11n2o11p2 [mitochondrion]
   Genes: Slc25a19

311. Transport of dTDP via dUDP Antiport
   dtdp c10h13n2o11p2 [cytosol] + dudp c9h11n2o11p2 [mitochondrion] → dtdp c10h13n2o11p2 [mitochondrion] + dudp c9h11n2o11p2 [cytosol]
   Genes: Slc25a19

312. dUTP transport via dTDP antiport
   dtdp c10h13n2o11p2 [mitochondrion] + dutp c9h11n2o14p3 [cytosol] → dtdp c10h13n2o11p2 [cytosol] + dutp c9h11n2o14p3 [mitochondrion]
   Genes: Slc25a19

313. dTTP transport via dTDP antiport
   dtdp c10h13n2o11p2 [mitochondrion] + dttp c10h13n2o14p3 [cytosol] → dtdp c10h13n2o11p2 [cytosol] + dttp c10h13n2o14p3 [mitochondrion]
   Genes: Slc25a19

314. dATP transport via dTDP antiport
   datp c10h12n5o12p3 [cytosol] + dtdp c10h13n2o11p2 [mitochondrion] → datp c10h12n5o12p3 [mitochondrion] + dtdp c10h13n2o11p2 [cytosol]
   Genes: Slc25a19

315. dGTP transport via dTDP antiport
   dgtp c10h12n5o13p3 [cytosol] + dtdp c10h13n2o11p2 [mitochondrion] → dgtp c10h12n5o13p3 [mitochondrion] + dtdp c10h13n2o11p2 [cytosol]
   Genes: Slc25a19

316. dUDP transport via ATP antiport
   atp c10h12n5o13p3 [mitochondrion] + dudp c9h11n2o11p2 [cytosol] → atp c10h12n5o13p3 [cytosol] + dudp c9h11n2o11p2 [mitochondrion]
   Genes: Slc25a19

317. dUTP transport via dUDP antiport
   dudp c9h11n2o11p2 [mitochondrion] + dutp c9h11n2o14p3 [cytosol] → dudp c9h11n2o11p2 [cytosol] + dutp c9h11n2o14p3 [mitochondrion]
   Genes: Slc25a19

318. dTTP transport via dUDP antiport
   dudp c9h11n2o11p2 [mitochondrion] + dttp c10h13n2o14p3 [cytosol] → dudp c9h11n2o11p2 [cytosol] + dttp c10h13n2o14p3 [mitochondrion]
   Genes: Slc25a19

319. dATP transport via dUDP antiport
   datp c10h12n5o12p3 [cytosol] + dudp c9h11n2o11p2 [mitochondrion] → datp c10h12n5o12p3 [mitochondrion] + dudp c9h11n2o11p2 [cytosol]
   Genes: Slc25a19

320. dCTP transport via dUDP antiport
   dctp c9h12n3o13p3 [cytosol] + dudp c9h11n2o11p2 [mitochondrion] → dctp c9h12n3o13p3 [mitochondrion] + dudp c9h11n2o11p2 [cytosol]
   Genes: Slc25a19

321. dGTP transport via dUDP antiport
   dgtp c10h12n5o13p3 [cytosol] + dudp c9h11n2o11p2 [mitochondrion] → dgtp c10h12n5o13p3 [mitochondrion] + dudp c9h11n2o11p2 [cytosol]
   Genes: Slc25a19

322. HMR_2116
   H+ [cytosol] + calciol; (+)-vitamin d3 [cytosol] ⇌ H+ [mitochondrion] + calciol; (+)-vitamin d3 [mitochondrion]
   Genes: Fosl1

323. Vitamin D3 transport from mitochondria
   calciol; (+)-vitamin d3 [mitochondrion] ⇌ calciol; (+)-vitamin d3 [cytosol]
   Genes: Fosl1

324. TCDB:2.A.1.13.5 TCDB:2.A.1.13.1
   H+ [cytosol] + 2-oxobutanoate [cytosol] → H+ [mitochondrion] + 2-oxobutanoate [mitochondrion]
   Genes: Slc16a7 or Slc16a1

325. TCDB:2.A.1.13.5 TCDB:2.A.1.13.1
   H+ [cytosol] + 2-oxobutanoate [mitochondrion] → H+ [mitochondrion] + 2-oxobutanoate [cytosol]
   Genes: Slc16a7 or Slc16a1